One subsystem of AGORA 1.03 Eggerthella sp. 1_3_56FAA, a genome-scale metabolic model of Eggerthella sp. 1_3_56FAA: 12 reactions and 12 genes.

1. ATP phosphoribosyltransferase, EC 2.4.2.17
   ATP + 5-Phospho-alpha-D-ribose 1-diphosphate → Diphosphate + 1-(5-Phosphoribosyl)-ATP  (cytosol)
   Genes: 665943.3.peg.642

2. phosphoribosyl-ATP pyrophosphatase, EC 3.6.1.31
   H2O + 1-(5-Phosphoribosyl)-ATP → H+ + Diphosphate + 1-(5-Phosphoribosyl)-AMP  (cytosol)
   Genes: (665943.3.peg.2592 and 665943.3.peg.634) or 665943.3.peg.634

3. phosphoribosyl-AMP cyclohydrolase, EC 3.5.4.19
   H2O + 1-(5-Phosphoribosyl)-AMP → 1-(5-Phosphoribosyl)-5-[(5-phosphoribosylamino)methylideneamino]imidazole-4-carboxamide  (cytosol)
   Genes: (665943.3.peg.2592 and 665943.3.peg.634) or 665943.3.peg.634

4. 1-(5-phosphoribosyl)-5-[(5-phosphoribosylamino)methylideneamino)imidazole-4-carboxamide isomerase, EC 5.3.1.16
   1-(5-Phosphoribosyl)-5-[(5-phosphoribosylamino)methylideneamino]imidazole-4-carboxamide ⇌ 5-[(5-phospho-1-deoxyribulos-1-ylamino)methylideneamino]-1-(5-phosphoribosyl)imidazole-4-carboxamide  (cytosol)
   Genes: 665943.3.peg.636

5. Imidazole-glycerol-3-phosphate synthase, EC 2.4.2.-, 4.1.3.-, 4.3.2.
   L-glutamine + 5-[(5-phospho-1-deoxyribulos-1-ylamino)methylideneamino]-1-(5-phosphoribosyl)imidazole-4-carboxamide → 5-Amino-1-(5-Phospho-D-ribosyl)imidazole-4-carboxamide + D-erythro-1-(Imidazol-4-yl)glycerol 3-phosphate + L-glutamate(1-) + H+  (cytosol)
   Genes: 665943.3.peg.2710 or 665943.3.peg.637 or 665943.3.peg.846

6. imidazoleglycerol-phosphate dehydratase, EC 4.2.1.19
   D-erythro-1-(Imidazol-4-yl)glycerol 3-phosphate → H2O + 3-(Imidazol-4-yl)-2-oxopropyl phosphate  (cytosol)
   Genes: 665943.3.peg.638

7. Histidinol-phosphate aminotransferase (EC 2.6.1.9)
   2-Oxoglutarate + L-Histidinol phosphate ⇌ L-glutamate(1-) + 3-(Imidazol-4-yl)-2-oxopropyl phosphate  (cytosol)
   Genes: 665943.3.peg.640

8. histidinol-phosphatase, EC 3.1.3.15
   H2O + L-Histidinol phosphate → L-Histidinol + phosphate  (cytosol)
   Genes: 665943.3.peg.281

9. histidinol dehydrogenase, EC 1.1.1.23
   H2O + L-Histidinol + 2 NAD+ → 3 H+ + L-histidine + 2 NADH  (cytosol)
   Genes: 665943.3.peg.641

10. L-histidinol:NAD+ oxidoreductase
   L-Histidinol + NAD+ ⇌ H+ + L-Histidinal + NADH  (cytosol)
   Genes: 665943.3.peg.641

11. L-histidinal:NAD+ oxidoreductase
   H2O + L-Histidinal + NAD+ → 2 H+ + L-histidine + NADH  (cytosol)
   Genes: 665943.3.peg.641

12. Imidazole Acetaldeyde Dehydrogenase, EC 1.2.1.3
   H2O + imidazole-4-acetaldehyde + NAD+ → 2 H+ + imidazol-4-ylacetate + NADH  (cytosol)
   Genes: 665943.3.peg.2118

Genes: 665943.3.peg.642, 665943.3.peg.641, 665943.3.peg.281, 665943.3.peg.640, 665943.3.peg.2710, 665943.3.peg.637, 665943.3.peg.846, 665943.3.peg.638, 665943.3.peg.2118, 665943.3.peg.2592, 665943.3.peg.634, 665943.3.peg.636

Subsystem: Histidine metabolism